Glutathione metabolism in an organism or community that the file does not name
Subsystem of Leaf220 (apachecolab/GEM-Generation-Pipeline), a genome-scale metabolic model of an organism or community that the file does not name. It holds 6 reactions and 9 genes.

- Cys Gly + H_2O -> L-Cysteine + Glycine in the cytosol. Alanyl aminopeptidase (cys-gly) (EC 3.4.11.1, 3.4.11.2, 3.4.11.23, 3.4.13.-, 3.4.13.18), encoded by WP_055835836.1 or WP_055837949.1 or WP_055838413.1 or WP_055838794.1 or WP_055842418.1.
- ATP + L-Cysteine + L-Glutamate -> ADP + Gamma-L-Glutamyl-L-cysteine + H+ + Phosphate in the cytosol. Gamma-glutamylcysteine synthetase (EC 6.3.2.2), no gene assigned.
- ATP + Gamma-L-Glutamyl-L-cysteine + Glycine -> ADP + Reduced glutathione + H+ + Phosphate in the cytosol. Glutathione synthetase (EC 6.3.2.3), encoded by WP_055836555.1.
- 2 Reduced glutathione + Hydrogen peroxide -> Oxidized glutathione + 2 H_2O in the cytosol. Glutathione peridoxase (EC 1.11.1.9), encoded by WP_055837001.1 or WP_082448556.1.
- ATP [cytosol] + Reduced glutathione [cytosol] + H_2O [cytosol] -> ADP [cytosol] + Reduced glutathione [periplasm] + H+ [cytosol] + Phosphate [cytosol]. Glutathione export via ABC system (cytoplasm to periplasm), encoded by WP_055841146.1.
- 5-Oxoproline + ATP + 2 H_2O -> ADP + L-Glutamate + H+ + Phosphate in the cytosol. 5-Oxoproline amidohydrolase (ATP-hydrolysing) (ir) (EC 3.5.2.9), no gene assigned.